Pathway: Streptomycin biosynthesis - Escherichia sp. F1
KEGG pathway esf00521
Organism: Escherichia sp. F1 (Prokaryotes > Bacteria > Enterobacteria > Escherichia)
The steps and any description are KEGG's general ones. This genome's genes are matched to them by orthology.
Only part of this genome's gene assignments is listed here.
Class: Metabolism > Biosynthesis of other secondary metabolites

Streptomycin is an aminocyclitol-aminoglycoside antibiotic produced by Streptomyces griseus. Streptomycin consists of aminocyclitol (streptidine), 6-deoxyhexose (streptose), and N-methyl-L-glucosamine moieties, which are formed by independent biosynthetic pathways. All of the moieties are derived from D-glucose. The streptidine moiety is synthesized via myo-inositol, which is then oxidized at C-1 and transaminated to give scyllo-inosamine. After phosphorylation, the compound is transamidinated by arginine. The same procedure is repeated at the C-3 position. The streptose moiety is made from D-glucose via a dTDP-glucose pathway. The exact biosynthetic route for the N-methyl-L-glucosamine moiety is unknown, though the biosynthetic gene cluster have been proposed.

## Reactions
* dTDP-glucose => dTDP-4-oxo-6-deoxy-D-glucose. dTDP-glucose <=> dTDP-4-oxo-6-deoxy-D-glucose + H2O (R06513, EC 4.2.1.46). Catalysed by dTDP-glucose 4,6-dehydratase: rffG (ACK8NJ_23360).
* D-Glucose 1-phosphate <=> D-Glucose 6-phosphate (R08639, EC 5.4.2.2). Catalysed by phosphoglucomutase: pgm (ACK8NJ_16475).
* 1D-myo-Inositol 3-phosphate => myo-Inositol. 1D-myo-Inositol 3-phosphate + H2O <=> myo-Inositol + Orthophosphate (R01187, EC 3.1.3.25). Catalysed by myo-inositol-1(or 4)-monophosphatase: suhB (ACK8NJ_06150).
* D-Glucose => D-Glucose 6-phosphate. ATP + D-Glucose <=> ADP + D-Glucose 6-phosphate (R00299, EC 2.7.1.2). Catalysed by glucokinase: glk (ACK8NJ_06875).
